One subsystem of Pantoea.dispersa_23_model (LanCong07/maize), a genome-scale metabolic model of Pantoea dispersa: 5 reactions and 1 gene.
The model file names no subsystems; reactions are grouped by the subsystem or pathway that their identifiers have in BiGG, VMH, KEGG or MetaCyc, so a group may be only a fragment of its pathway.

reaction | equation | compartment | EC | gene rule | PMID
Murein D,D-carboxypeptidase (murein5p4p) (periplasm) | H2O + Two linked disacharide pentapeptide and tetrapeptide murein units (uncrosslinked, middle of chain) → D-Alanine + Two linked disacharide tetrapeptide murein units (uncrosslinked, middle of chain) | periplasm | 3.4.16.4 | - | -
Murein D,D-carboxypeptidase (murein5p3p) (periplasm) | H2O + Two linked disacharide pentapeptide and tripeptide murein units (uncrosslinked, middle of chain) → D-Alanine + Two linked disacharide tetrapeptide and tripeptide murein units (uncrosslinked, middle of chain) | periplasm | 3.4.16.4 | - | -
Murein polymerizing transglycosylase | 2 Undecaprenyl-diphospho-N-acetylmuramoyl-(N-acetylglucosamine)-L-ala-D-glu-meso-2,6-diaminopimeloyl-D-ala-D-ala [cytosol] → 2 H+ [cytosol] + Two linked disacharide pentapeptide murein units (uncrosslinked, middle of chain) [periplasm] + 2 Undecaprenyl diphosphate [cytosol] | several | - | bin1_fa_24 | -
Murein crosslinking transpeptidase 1A:(A2pm->D-ala) (periplasm) | Two linked disacharide pentapeptide murein units (uncrosslinked, middle of chain) → D-Alanine + Two disacharide linked murein units, pentapeptide crosslinked tetrapeptide (A2pm->D-ala) (middle of chain) | periplasm | - | bin1_fa_24 | -
Murein crosslinking transpeptidase 1B:(A2pm->A2pm) (periplasm) | Two linked disacharide pentapeptide murein units (uncrosslinked, middle of chain) → D-Alanyl-D-alanine + Two disacharide linked murein units, pentapeptide corsslinked tripeptide (A2pm->A2pm) (middle of chain) | periplasm | - | bin1_fa_24 | -

Subsystem: Murein Biosynthesis